Cardiolipin Biosynthesis CL(a-13:0/a-13:0/21:0/i-22:0) (SMP0349892)

Organism: Homo sapiens
Category: Metabolite Pathway / Metabolic

Summary:
Cardiolipin (CL) is an important component of the inner mitochondrial membrane where it constitutes about 20% of the total lipid composition. It is essential for the optimal function of numerous enzymes that are involved in mitochondrial energy metabolism (Wikipedia). Cardiolipin biosynthesis occurs mainly in the mitochondria, but there also exists an alternative synthesis route for CDP-diacylglycerol that takes place in the endoplasmic reticulum. This second route may supplement this pathway. All membrane-localized enzymes are coloured dark green in the image. First, dihydroxyacetone phosphate (or glycerone phosphate) from glycolysis is used by the cytosolic enzyme glycerol-3-phosphate dehydrogenase [NAD(+)] to synthesize sn-glycerol 3-phosphate. Second, the mitochondrial outer membrane enzyme glycerol-3-phosphate acyltransferase esterifies an acyl-group to the sn-1 position of sn-glycerol 3-phosphate to form 1-acyl-sn-glycerol 3-phosphate (lysophosphatidic acid or LPA). Third, the enzyme 1-acyl-sn-glycerol-3-phosphate acyltransferase converts LPA into phosphatidic acid (PA or 1,2-diacyl-sn-glycerol 3-phosphate) by esterifying an acyl-group to the sn-2 position of the glycerol backbone. PA is then transferred to the inner mitochondrial membrane to continue cardiolipin synthesis. Fourth, magnesium-dependent phosphatidate cytidylyltransferase catalyzes the conversion of PA into CDP-diacylglycerol. Fifth, CDP-diacylglycerol--glycerol-3-phosphate 3-phosphatidyltransferase synthesizes phosphatidylglycerophosphate (PGP). Sixth, phosphatidylglycerophosphatase and protein-tyrosine phosphatase dephosphorylates PGP to form phosphatidylglycerol (PG). Last, cardiolipin synthase catalyzes the synthesis of cardiolipin by transferring a phosphatidyl group from a second CDP-diacylglycerol to PG. It requires a divalent metal cation cofactor.

Reactions among these elements:
1. Dihydroxyacetone phosphate + NADH => Glycerol 3-phosphate + NAD; catalyst: Glycerol-3-phosphate dehydrogenase [NAD(+)], cytoplasmic (GPD1)
2. Anteisotridecanoyl-CoA + Glycerol 3-phosphate => Coenzyme A + LysoPA(a-13:0/0:0); catalyst: Glycerol-3-phosphate acyltransferase (GPAM)
3. LysoPA(a-13:0/0:0) + Anteisotridecanoyl-CoA => PA(a-13:0/a-13:0) + Coenzyme A; catalyst: 1-Acyl-sn-glycerol-3-phosphate acyltransferase epsilon (AGPAT5)
4. Cytidine triphosphate + PA(a-13:0/a-13:0) => Pyrophosphate + CDP-DG(a-13:0/a-13:0); catalyst: Phosphatidate cytidylyltransferase 2 (CDS2)
5. CDP-DG(a-13:0/a-13:0) + Glycerol 3-phosphate => PGP(a-13:0/a-13:0) + Cytidine monophosphate; catalyst: CDP-diacylglycerol--glycerol-3-phosphate 3-phosphatidyltransferase, mitochondrial (PGS1)

Proteins:
Glycerol-3-phosphate dehydrogenase [NAD(+)], cytoplasmic (GPD1, P21695); 1-Acyl-sn-glycerol-3-phosphate acyltransferase epsilon (AGPAT5, Q9NUQ2); Phosphatidate cytidylyltransferase 2 (CDS2, O95674); CDP-diacylglycerol--glycerol-3-phosphate 3-phosphatidyltransferase, mitochondrial (PGS1, Q32NB8); Phosphatidylglycerophosphatase and protein-tyrosine phosphatase 1 (PTPMT1, Q8WUK0); Cardiolipin synthase (CRLS1, Q9UJA2); Glycerol-3-phosphate acyltransferase

Genes in the diagram:
GPAM

Metabolites:
Anteisotridecanoyl-CoA; CDP-DG(a-13:0/a-13:0); Coenzyme A; Cytidine monophosphate; Cytidine triphosphate; Dihydroxyacetone phosphate; Glycerol 3-phosphate; Hydrogen Ion; LysoPA(a-13:0/0:0); NAD; NADH; PA(a-13:0/a-13:0); PG(16:0/16:0); PGP(a-13:0/a-13:0); Phosphate; Pyrophosphate; Water

References:
PMID 16678169, PMID 21173190, PMID 22409430, PMID 16460752, PMID 24549054, PMID 7772607, PMID 14702039, PMID 17974005